EMBL GEMs Rhodococcus hoagii 103S: Methionine Metabolism
Organism: Rhodococcus hoagii 103S
16 reactions and 16 genes.
The model file names no subsystems; reactions are grouped by the subsystem or pathway that their identifiers have in BiGG, VMH, KEGG or MetaCyc, so a group may be only a fragment of its pathway.

- Acetyl-CoA + L-Homoserine <=> Coenzyme A + O Acetyl L homoserine in the cytosol. Homoserine O trans acetylase (EC 2.3.1.31), encoded by WP_005515096.1 or WP_013416812.1 or WP_013417363.1.
- Hydrogen sulfide + O Acetyl L homoserine => Acetate + H+ + L-Homocysteine in the cytosol. O acetylhomoserine  thiol  lyase (EC 2.5.1.49), no gene assigned.
- S-Adenosyl-L-homocysteine + H2O <=> Adenosine + L-Homocysteine in the cytosol. Adenosylhomocysteinase (EC 3.3.1.1), encoded by WP_005518723.1.
- L-Homocysteine + L-Serine => L-Cystathionine + H2O in the cytosol. Cystathionine beta synthase (EC 4.2.1.22), encoded by WP_013415279.1.
- L-Cystathionine + H2O => L-Homocysteine + Ammonium + Pyruvate in the cytosol. Cystathionine b-lyase (EC 4.4.1.8), encoded by WP_005518552.1.
- S-Adenosyl-L-methionine + L-Homocysteine => S-Adenosyl-L-homocysteine + H+ + L-Methionine in the cytosol. Homocysteine S-methyltransferase (EC 2.1.1.10), encoded by WP_005518100.1.
- S-Adenosyl-L-homocysteine + H2O => Adenine + S-Ribosyl-L-homocysteine in the cytosol. S-adenosylhomocysteine nucleosidase (EC 3.2.2.9), encoded by WP_013416660.1.
- ATP + H2O + L-Methionine => S-Adenosyl-L-methionine + Phosphate + Diphosphate in the cytosol. Methionine adenosyltransferase (EC 2.5.1.6), encoded by WP_013415919.1.
- Hydrogen peroxide + L-Methionine => H2O + L-Methionine Sulfoxide in the cytosol. Methionine oxidation (spontaneous), spontaneous (no gene).
- L-Methionine Sulfoxide + Reduced thioredoxin => H2O + L-Methionine + Oxidized thioredoxin in the cytosol. L-methionine-S-oxide reductase (EC 1.8.4.14), encoded by (WP_013416164.1 and WP_041673737.1) or (WP_013417694.1 and WP_041673737.1).
- Hydrogen peroxide + L-Methionine => H2O + L-methionine-R-sulfoxide in the cytosol. Methionine oxidation 2 (spontaneous), spontaneous (no gene).
- L-methionine-R-sulfoxide + Reduced thioredoxin => H2O + L-Methionine + Oxidized thioredoxin in the cytosol. L-methionine-R-sulfoxide reductase (EC 1.8.4.14), encoded by WP_013415840.1.
- 5-Methyltetrahydrofolate + L-Homocysteine => H+ + L-Methionine + 5,6,7,8-Tetrahydrofolate in the cytosol. Methionine synthase (EC 2.1.1.13), encoded by WP_041674699.1.
- L-Homoserine + Succinyl-CoA => Coenzyme A + O-Succinyl-L-homoserine in the cytosol. Homoserine O-succinyltransferase (EC 2.3.1.46), encoded by WP_005515096.1.
- L-Cysteine + O-Succinyl-L-homoserine => L-Cystathionine + H+ + Succinate in the cytosol. O-succinylhomoserine lyase (L-cysteine) (EC 2.5.1.48), encoded by WP_013415280.1 and WP_013417114.1.
- H2O + O-Succinyl-L-homoserine => 2-Oxobutanoate + H+ + Ammonium + Succinate in the cytosol. O succinylhomoserine lyase  elimination   reversible (EC 4.2.99.9), encoded by WP_013415280.1 and WP_013417114.1.

Genes: WP_005518723.1, WP_013416660.1, WP_005518552.1, WP_013415279.1, WP_005518100.1, WP_005515096.1, WP_013416812.1, WP_013417363.1, WP_013415919.1, WP_041674699.1, WP_013416164.1, WP_041673737.1, WP_013417694.1, WP_013415840.1, WP_013415280.1, WP_013417114.1